A KEGG organism pathway
Organism: Aeromonas bestiarum (Prokaryotes > Bacteria > other Gammaproteobacteria > Aeromonas) (part 1 of 3)
The steps and any description are KEGG's general ones. This genome's genes are matched to them by orthology.

[Reaction sequence 1]
(1) L-Glutamate <=> L-Glutamyl-tRNA(Glu). tRNA(Glu) + L-Glutamate + ATP <=> L-Glutamyl-tRNA(Glu) + Diphosphate + AMP (R05578, EC 6.1.1.17). Catalysed by glutamyl-tRNA synthetase: gltX (IU367_04150).
(2) L-Glutamyl-tRNA(Glu) <=> (S)-4-Amino-5-oxopentanoate. L-Glutamyl-tRNA(Glu) + NADPH + H+ <=> (S)-4-Amino-5-oxopentanoate + tRNA(Glu) + NADP+ (R04109, EC 1.2.1.70). Catalysed by glutamyl-tRNA reductase: hemA (IU367_05720).
(3) (S)-4-Amino-5-oxopentanoate <=> 5-Aminolevulinate. 5-Aminolevulinate <=> (S)-4-Amino-5-oxopentanoate (R02272, EC 5.4.3.8). Catalysed by glutamate-1-semialdehyde 2,1-aminomutase: hemL (IU367_03865), IU367_13390.
(4) 5-Aminolevulinate <=> Porphobilinogen. 2 5-Aminolevulinate <=> Porphobilinogen + 2 H2O (R00036, EC 4.2.1.24). Catalysed by porphobilinogen synthase: hemB (IU367_21550).
(5) Porphobilinogen <=> Hydroxymethylbilane. 4 Porphobilinogen + H2O <=> Hydroxymethylbilane + 4 Ammonia (R00084, EC 2.5.1.61). Catalysed by hydroxymethylbilane synthase: hemC (IU367_01990).
(6) Hydroxymethylbilane <=> Uroporphyrinogen III. Hydroxymethylbilane <=> Uroporphyrinogen III + H2O (R03165, EC 4.2.1.75). Catalysed by uroporphyrinogen-III synthase: IU367_01985.
(7) Uroporphyrinogen III <=> Coproporphyrinogen III. Uroporphyrinogen III <=> Coproporphyrinogen III + 4 CO2 (R03197, EC 4.1.1.37). Catalysed by uroporphyrinogen decarboxylase: hemE (IU367_17805).
(8) Coproporphyrinogen III <=> Protoporphyrinogen IX. Coproporphyrinogen III + Oxygen <=> Protoporphyrinogen IX + 2 CO2 + 2 H2O (R03220, EC 1.3.3.3). Catalysed by coproporphyrinogen III oxidase: hemF (IU367_00955). Alternatively: Coproporphyrinogen III + 2 S-Adenosyl-L-methionine <=> Protoporphyrinogen IX + 2 CO2 + 2 L-Methionine + 2 5'-Deoxyadenosine (R06895, EC 1.3.98.3). Catalysed by oxygen-independent coproporphyrinogen III oxidase: hemN (IU367_00990).
(9) Protoporphyrinogen IX <=> Protoporphyrin. Protoporphyrinogen IX + 3 Quinone <=> Protoporphyrin + 3 Hydroquinone (R09489, EC 1.3.5.3). Catalysed by menaquinone-dependent protoporphyrinogen oxidase: hemG (IU367_21275).
(10) Protoporphyrin <=> Heme. Protoporphyrin + Fe2+ <=> Heme + 2 H+ (R00310, EC 4.98.1.1). Catalysed by protoporphyrin/coproporphyrin ferrochelatase: hemH (IU367_12520).

[Reaction sequence 2]
(1) Pyruvate <=> (S)-2-Acetolactate. (S)-2-Acetolactate + CO2 <=> 2 Pyruvate (R00226, EC 2.2.1.6). Catalysed by acetolactate synthase I/II/III large subunit: IU367_03990, alsS (IU367_16345), IU367_21065; acetolactate synthase I/III small subunit: ilvN (IU367_03995); acetolactate synthase II small subunit: ilvM (IU367_21060).
(2) (S)-2-Acetolactate <=> 3-Hydroxy-3-methyl-2-oxobutanoic acid (R05071, EC 1.1.1.86). Catalysed by ketol-acid reductoisomerase: ilvC (IU367_00415).
(3) 3-Hydroxy-3-methyl-2-oxobutanoic acid <=> (R)-2,3-Dihydroxy-3-methylbutanoate. (R)-2,3-Dihydroxy-3-methylbutanoate + NADP+ <=> 3-Hydroxy-3-methyl-2-oxobutanoic acid + NADPH + H+ (R04440, EC 1.1.1.86). Catalysed by ketol-acid reductoisomerase: ilvC.
- Alternative to steps 2-3: (S)-2-Acetolactate => (R)-2,3-Dihydroxy-3-methylbutanoate. (R)-2,3-Dihydroxy-3-methylbutanoate + NADP+ <=> (S)-2-Acetolactate + NADPH + H+ (R04439, EC 1.1.1.86). Catalysed by ketol-acid reductoisomerase: ilvC.
(4) (R)-2,3-Dihydroxy-3-methylbutanoate <=> 3-Methyl-2-oxobutanoic acid. (R)-2,3-Dihydroxy-3-methylbutanoate <=> 3-Methyl-2-oxobutanoic acid + H2O (R04441, EC 4.2.1.9). Catalysed by dihydroxy-acid dehydratase: ilvD (IU367_21050).
(5) 3-Methyl-2-oxobutanoic acid <=> L-Valine. L-Valine + 2-Oxoglutarate <=> 3-Methyl-2-oxobutanoic acid + L-Glutamate (R01214, EC 2.6.1.42). Catalysed by branched-chain amino acid aminotransferase: IU367_21055.
(6) New starting compound: 2-Oxobutanoate <=> (S)-2-Aceto-2-hydroxybutanoate. Pyruvate + 2-Oxobutanoate <=> (S)-2-Aceto-2-hydroxybutanoate + CO2 (R08648, EC 2.2.1.6). Catalysed by acetolactate synthase I/II/III large subunit: IU367_03990, alsS, IU367_21065; acetolactate synthase I/III small subunit: ilvN; acetolactate synthase II small subunit: ilvM.
(7) (S)-2-Aceto-2-hydroxybutanoate <=> (R)-3-Hydroxy-3-methyl-2-oxopentanoate (R05069, EC 1.1.1.86). Catalysed by ketol-acid reductoisomerase: ilvC.
(8) (R)-3-Hydroxy-3-methyl-2-oxopentanoate <=> (R)-2,3-Dihydroxy-3-methylpentanoate. (R)-2,3-Dihydroxy-3-methylpentanoate + NADP+ <=> (R)-3-Hydroxy-3-methyl-2-oxopentanoate + NADPH + H+ (R05068, EC 1.1.1.86). Catalysed by ketol-acid reductoisomerase: ilvC.
(9) (R)-2,3-Dihydroxy-3-methylpentanoate <=> (S)-3-Methyl-2-oxopentanoic acid. (R)-2,3-Dihydroxy-3-methylpentanoate <=> (S)-3-Methyl-2-oxopentanoic acid + H2O (R05070, EC 4.2.1.9). Catalysed by dihydroxy-acid dehydratase: ilvD.
(10) (S)-3-Methyl-2-oxopentanoic acid <=> L-Isoleucine. L-Isoleucine + 2-Oxoglutarate <=> (S)-3-Methyl-2-oxopentanoic acid + L-Glutamate (R02199, EC 2.6.1.42). Catalysed by branched-chain amino acid aminotransferase: IU367_21055.

[Reaction sequence 3]
(1) 5-Phospho-alpha-D-ribose 1-diphosphate <=> 1-(5-Phospho-D-ribosyl)-ATP. 1-(5-Phospho-D-ribosyl)-ATP + Diphosphate <=> ATP + 5-Phospho-alpha-D-ribose 1-diphosphate (R01071, EC 2.4.2.17). Catalysed by ATP phosphoribosyltransferase: hisG (IU367_11295).
(2) 1-(5-Phospho-D-ribosyl)-ATP <=> Phosphoribosyl-AMP. 1-(5-Phospho-D-ribosyl)-ATP + H2O <=> Phosphoribosyl-AMP + Diphosphate (R04035, EC 3.6.1.31). Catalysed by phosphoribosyl-AMP cyclohydrolase / phosphoribosyl-ATP pyrophosphohydrolase: IU367_11345.
(3) Phosphoribosyl-AMP <=> 5-(5-Phospho-D-ribosylaminoformimino)-1-(5-phosphoribosyl)-imidazole-4-carboxamide. Phosphoribosyl-AMP + H2O <=> 5-(5-Phospho-D-ribosylaminoformimino)-1-(5-phosphoribosyl)-imidazole-4-carboxamide (R04037, EC 3.5.4.19). Catalysed by phosphoribosyl-AMP cyclohydrolase / phosphoribosyl-ATP pyrophosphohydrolase: IU367_11345.
(4) 5-(5-Phospho-D-ribosylaminoformimino)-1-(5-phosphoribosyl)-imidazole-4-carboxamide <=> N-(5'-Phospho-D-1'-ribulosylformimino)-5-amino-1-(5''-phospho-D-ribosyl)-4-imidazolecarboxamide (R04640, EC 5.3.1.16). Catalysed by phosphoribosylformimino-5-aminoimidazole carboxamide ribotide isomerase: hisA (IU367_11320).
(5) N-(5'-Phospho-D-1'-ribulosylformimino)-5-amino-1-(5''-phospho-D-ribosyl)-4-imidazolecarboxamide <=> D-erythro-1-(Imidazol-4-yl)glycerol 3-phosphate. N-(5'-Phospho-D-1'-ribulosylformimino)-5-amino-1-(5''-phospho-D-ribosyl)-4-imidazolecarboxamide + L-Glutamine <=> D-erythro-1-(Imidazol-4-yl)glycerol 3-phosphate + 1-(5'-Phosphoribosyl)-5-amino-4-imidazolecarboxamide + L-Glutamate (R04558, EC 4.3.2.10). Catalysed by imidazole glycerol-phosphate synthase subunit HisF: hisF (IU367_11340); imidazole glycerol-phosphate synthase subunit HisH: hisH (IU367_11315).
(6) D-erythro-1-(Imidazol-4-yl)glycerol 3-phosphate <=> 3-(Imidazol-4-yl)-2-oxopropyl phosphate. D-erythro-1-(Imidazol-4-yl)glycerol 3-phosphate <=> 3-(Imidazol-4-yl)-2-oxopropyl phosphate + H2O (R03457, EC 4.2.1.19). Catalysed by imidazoleglycerol-phosphate dehydratase / histidinol-phosphatase: hisB (IU367_11310).
(7) 3-(Imidazol-4-yl)-2-oxopropyl phosphate <=> L-Histidinol phosphate. L-Histidinol phosphate + 2-Oxoglutarate <=> 3-(Imidazol-4-yl)-2-oxopropyl phosphate + L-Glutamate (R03243, EC 2.6.1.9). Catalysed by histidinol-phosphate aminotransferase: hisC (IU367_11305).
(8) L-Histidinol phosphate <=> L-Histidinol. L-Histidinol phosphate + H2O <=> L-Histidinol + Orthophosphate (R03013, EC 3.1.3.15). Catalysed by imidazoleglycerol-phosphate dehydratase / histidinol-phosphatase: hisB.
(9) L-Histidinol <=> L-Histidinal. L-Histidinol + NAD+ <=> L-Histidinal + NADH + H+ (R03012, EC 1.1.1.23). Catalysed by histidinol dehydrogenase: hisD (IU367_11300).
(10) L-Histidinal <=> L-Histidine. L-Histidinal + H2O + NAD+ <=> L-Histidine + NADH + H+ (R01163, EC 1.1.1.23). Catalysed by histidinol dehydrogenase: hisD.

[Reaction sequence 4]
(1) GTP <=> 2,5-Diamino-6-(5-phospho-D-ribosylamino)pyrimidin-4(3H)-one. GTP + 4 H2O <=> Formate + 2,5-Diamino-6-(5-phospho-D-ribosylamino)pyrimidin-4(3H)-one + 2 Orthophosphate (R00425, EC 3.5.4.25). Catalysed by GTP cyclohydrolase II: ribA (IU367_12865); 3,4-dihydroxy 2-butanone 4-phosphate synthase / GTP cyclohydrolase II: ribB (IU367_04735).
(2) 2,5-Diamino-6-(5-phospho-D-ribosylamino)pyrimidin-4(3H)-one <=> 5-Amino-6-(5'-phosphoribosylamino)uracil. 2,5-Diamino-6-(5-phospho-D-ribosylamino)pyrimidin-4(3H)-one + H2O <=> 5-Amino-6-(5'-phosphoribosylamino)uracil + Ammonia (R03459, EC 3.5.4.26). Catalysed by diaminohydroxyphosphoribosylaminopyrimidine deaminase / 5-amino-6-(5-phosphoribosylamino)uracil reductase: ribD (IU367_04725).
(3) 5-Amino-6-(5'-phosphoribosylamino)uracil <=> 5-Amino-6-(5'-phospho-D-ribitylamino)uracil. 5-Amino-6-(5'-phospho-D-ribitylamino)uracil + NADP+ <=> 5-Amino-6-(5'-phosphoribosylamino)uracil + NADPH + H+ (R03458, EC 1.1.1.193). Catalysed by diaminohydroxyphosphoribosylaminopyrimidine deaminase / 5-amino-6-(5-phosphoribosylamino)uracil reductase: ribD.
(4) 5-Amino-6-(5'-phospho-D-ribitylamino)uracil <=> 5-Amino-6-(1-D-ribitylamino)uracil. 5-Amino-6-(5'-phospho-D-ribitylamino)uracil + H2O <=> 5-Amino-6-(1-D-ribitylamino)uracil + Orthophosphate (R07280, EC 3.1.3.104). Catalysed by FMN hydrolase / 5-amino-6-(5-phospho-D-ribitylamino)uracil phosphatase: IU367_02035.
(5) New starting compound: D-Ribulose 5-phosphate <=> L-3,4-Dihydroxybutan-2-one 4-phosphate. D-Ribulose 5-phosphate <=> L-3,4-Dihydroxybutan-2-one 4-phosphate + Formate (R07281, EC 4.1.99.12). Catalysed by 3,4-dihydroxy 2-butanone 4-phosphate synthase: ribB (IU367_15410); 3,4-dihydroxy 2-butanone 4-phosphate synthase / GTP cyclohydrolase II: ribB.
(6) 5-Amino-6-(1-D-ribitylamino)uracil + L-3,4-Dihydroxybutan-2-one 4-phosphate <=> 6,7-Dimethyl-8-(D-ribityl)lumazine. 5-Amino-6-(1-D-ribitylamino)uracil + L-3,4-Dihydroxybutan-2-one 4-phosphate <=> 6,7-Dimethyl-8-(D-ribityl)lumazine + 2 H2O + Orthophosphate (R04457, EC 2.5.1.78). Catalysed by 6,7-dimethyl-8-ribityllumazine synthase: ribE (IU367_04740).
(7) 6,7-Dimethyl-8-(D-ribityl)lumazine <=> Riboflavin. 2 6,7-Dimethyl-8-(D-ribityl)lumazine <=> Riboflavin + 5-Amino-6-(1-D-ribitylamino)uracil (R00066, EC 2.5.1.9). Catalysed by riboflavin synthase: IU367_04730, IU367_11690.
(8) Riboflavin <=> FMN. ATP + Riboflavin <=> ADP + FMN (R00549, EC 2.7.1.26). Catalysed by riboflavin kinase / FMN adenylyltransferase: ribF (IU367_18325).
(9) FMN <=> FAD. ATP + FMN <=> Diphosphate + FAD (R00161, EC 2.7.7.2). Catalysed by riboflavin kinase / FMN adenylyltransferase: ribF.

[Reaction sequence 5]
(1) Chorismate <=> Isochorismate (R01717, EC 5.4.4.2). Catalysed by isochorismate synthase: IU367_12475; menaquinone-specific isochorismate synthase: IU367_02305.
(2) Isochorismate <=> 2-Succinyl-5-enolpyruvyl-6-hydroxy-3-cyclohexene-1-carboxylate. Isochorismate + 2-Oxoglutarate <=> 2-Succinyl-5-enolpyruvyl-6-hydroxy-3-cyclohexene-1-carboxylate + CO2 (R08165, EC 2.2.1.9). Catalysed by 2-succinyl-5-enolpyruvyl-6-hydroxy-3-cyclohexene-1-carboxylate synthase: IU367_02300.
(3) 2-Succinyl-5-enolpyruvyl-6-hydroxy-3-cyclohexene-1-carboxylate <=> (1R,6R)-6-Hydroxy-2-succinylcyclohexa-2,4-diene-1-carboxylate. 2-Succinyl-5-enolpyruvyl-6-hydroxy-3-cyclohexene-1-carboxylate <=> (1R,6R)-6-Hydroxy-2-succinylcyclohexa-2,4-diene-1-carboxylate + Pyruvate (R08166, EC 4.2.99.20). Catalysed by 2-succinyl-6-hydroxy-2,4-cyclohexadiene-1-carboxylate synthase: menH (IU367_02295).
(4) (1R,6R)-6-Hydroxy-2-succinylcyclohexa-2,4-diene-1-carboxylate <=> 2-Succinylbenzoate. 2-Succinylbenzoate + H2O <=> (1R,6R)-6-Hydroxy-2-succinylcyclohexa-2,4-diene-1-carboxylate (R04031, EC 4.2.1.113). Catalysed by o-succinylbenzoate synthase: menC (IU367_02285).
(5) 2-Succinylbenzoate <=> 2-Succinylbenzoyl-CoA. ATP + 2-Succinylbenzoate + CoA <=> AMP + Diphosphate + 2-Succinylbenzoyl-CoA (R04030, EC 6.2.1.26). Catalysed by o-succinylbenzoate---CoA ligase: IU367_02280.
(6) 2-Succinylbenzoyl-CoA <=> 1,4-Dihydroxy-2-naphthoyl-CoA. 2-Succinylbenzoyl-CoA <=> 1,4-Dihydroxy-2-naphthoyl-CoA + H2O (R07263, EC 4.1.3.36). Catalysed by naphthoate synthase: menB (IU367_02290).
(7) 1,4-Dihydroxy-2-naphthoyl-CoA <=> 1,4-Dihydroxy-2-naphthoate. 1,4-Dihydroxy-2-naphthoyl-CoA + H2O <=> 1,4-Dihydroxy-2-naphthoate + CoA (R07262, EC 3.1.2.28). Catalysed by 1,4-dihydroxy-2-naphthoyl-CoA hydrolase: IU367_08465.
(8) 1,4-Dihydroxy-2-naphthoate + all-trans-Polyprenyl diphosphate <=> Demethylmenaquinol. all-trans-Polyprenyl diphosphate + 1,4-Dihydroxy-2-naphthoate <=> Demethylmenaquinol + Diphosphate + CO2 (R10757, EC 2.5.1.74). Catalysed by 1,4-dihydroxy-2-naphthoate polyprenyltransferase: IU367_02310.
(9) Demethylmenaquinol <=> Menaquinol. Demethylmenaquinol + S-Adenosyl-L-methionine <=> Menaquinol + S-Adenosyl-L-homocysteine (R09736, EC 2.1.1.163). Catalysed by demethylmenaquinone methyltransferase / 2-methoxy-6-polyprenyl-1,4-benzoquinol methylase: ubiE (IU367_21585).

[Reaction sequence 6]
(1) Chorismate <=> 4-Hydroxybenzoate. 4-Hydroxybenzoate + Pyruvate <=> Chorismate (R01302, EC 4.1.3.40). Catalysed by chorismate lyase: IU367_00545.
(2) 4-Hydroxybenzoate + all-trans-Polyprenyl diphosphate <=> 4-Hydroxy-3-polyprenylbenzoate. all-trans-Polyprenyl diphosphate + 4-Hydroxybenzoate <=> 4-Hydroxy-3-polyprenylbenzoate + Diphosphate (R05000, EC 2.5.1.39). Catalysed by 4-hydroxybenzoate polyprenyltransferase: ubiA (IU367_00550).
(3) 4-Hydroxy-3-polyprenylbenzoate <=> 2-Polyprenylphenol. 2-Polyprenylphenol + CO2 <=> 4-Hydroxy-3-polyprenylbenzoate (R04985, EC 4.1.1.98). Catalysed by 4-hydroxy-3-polyprenylbenzoate decarboxylase: ubiD (IU367_21490); flavin prenyltransferase: IU367_03725.
(4) 2-Polyprenylphenol <=> 2-Polyprenyl-6-hydroxyphenol. 2-Polyprenylphenol + NADPH + H+ + Oxygen <=> 2-Polyprenyl-6-hydroxyphenol + NADP+ + H2O (R08768, EC 1.14.13.240). Catalysed by 2-polyprenylphenol 6-hydroxylase: IU367_13295.
(5) 2-Polyprenyl-6-hydroxyphenol <=> 2-Polyprenyl-6-methoxyphenol. 2-Polyprenyl-6-hydroxyphenol + S-Adenosyl-L-methionine <=> 2-Polyprenyl-6-methoxyphenol + S-Adenosyl-L-homocysteine (R08769, EC 2.1.1.222). Catalysed by 2-polyprenyl-6-hydroxyphenyl methylase / 3-demethylubiquinone-9 3-methyltransferase: ubiG (IU367_10350).
(6) 2-Polyprenyl-6-methoxyphenol <=> 2-Methoxy-6-all-trans-polyprenyl-1,4-benzoquinol. 2-Polyprenyl-6-methoxyphenol + Oxygen <=> 2-Methoxy-6-all-trans-polyprenyl-1,4-benzoquinol + H2O (R12658, EC 1.14.13.-). Catalysed by 2-octaprenyl-6-methoxyphenol hydroxylase: ubiH (IU367_13300).
(7) 2-Methoxy-6-all-trans-polyprenyl-1,4-benzoquinol <=> 5-Methoxy-2-methyl-3-(all-trans-polyprenyl)benzene-1,4-diol. S-Adenosyl-L-methionine + 2-Methoxy-6-all-trans-polyprenyl-1,4-benzoquinol <=> S-Adenosyl-L-homocysteine + 5-Methoxy-2-methyl-3-(all-trans-polyprenyl)benzene-1,4-diol (R09737, EC 2.1.1.201). Catalysed by demethylmenaquinone methyltransferase / 2-methoxy-6-polyprenyl-1,4-benzoquinol methylase: ubiE.
(8) 5-Methoxy-2-methyl-3-(all-trans-polyprenyl)benzene-1,4-diol <=> 3-Demethylubiquinol. 5-Methoxy-2-methyl-3-(all-trans-polyprenyl)benzene-1,4-diol + Reduced acceptor + Oxygen <=> 3-Demethylubiquinol + Acceptor + H2O (R12067, EC 1.14.99.60). Catalysed by 3-demethoxyubiquinol 3-hydroxylase: IU367_05275.
(9) 3-Demethylubiquinol <=> Ubiquinol. S-Adenosyl-L-methionine + 3-Demethylubiquinol <=> S-Adenosyl-L-homocysteine + Ubiquinol (R12657, EC 2.1.1.64). Catalysed by 2-polyprenyl-6-hydroxyphenyl methylase / 3-demethylubiquinone-9 3-methyltransferase: ubiG.

[Reaction sequence 7]
(1) L-Glutamyl-tRNA(Glu) <=> (S)-4-Amino-5-oxopentanoate. Reaction R04109 (hemA), as in step 2 of reaction sequence 1.
(2) (S)-4-Amino-5-oxopentanoate <=> 5-Aminolevulinate. Reaction R02272 (hemL, IU367_13390), as in step 3 of reaction sequence 1.
(3) 5-Aminolevulinate <=> Porphobilinogen. Reaction R00036 (hemB), as in step 4 of reaction sequence 1.
(4) Porphobilinogen <=> Hydroxymethylbilane. Reaction R00084 (hemC), as in step 5 of reaction sequence 1.
(5) Hydroxymethylbilane <=> Uroporphyrinogen III. Reaction R03165 (IU367_01985), as in step 6 of reaction sequence 1.
(6) Uroporphyrinogen III <=> Precorrin 2. 2 S-Adenosyl-L-methionine + Uroporphyrinogen III <=> 2 S-Adenosyl-L-homocysteine + Precorrin 2 (R03194, EC 2.1.1.107). Catalysed by uroporphyrin-III C-methyltransferase / precorrin-2 dehydrogenase / sirohydrochlorin ferrochelatase: cobA (IU367_03635), cobA (IU367_20800); uroporphyrin-III C-methyltransferase: cobA (IU367_04310); uroporphyrin-III C-methyltransferase: IU367_01980.
(7) Precorrin 2 <=> Sirohydrochlorin. Precorrin 2 + NAD+ <=> Sirohydrochlorin + NADH + H+ (R03947, EC 1.3.1.76). Catalysed by uroporphyrin-III C-methyltransferase / precorrin-2 dehydrogenase / sirohydrochlorin ferrochelatase: cobA.
(8) Sirohydrochlorin <=> Siroheme. Siroheme + 2 H+ <=> Fe2+ + Sirohydrochlorin (R02864, EC 4.99.1.4). Catalysed by uroporphyrin-III C-methyltransferase / precorrin-2 dehydrogenase / sirohydrochlorin ferrochelatase: cobA.

[Reaction sequence 8]
(1) Chorismate <=> 4-Hydroxybenzoate. Reaction R01302 (IU367_00545), as in step 1 of reaction sequence 6.
(2) 4-Hydroxybenzoate + all-trans-Polyprenyl diphosphate <=> 4-Hydroxy-3-polyprenylbenzoate. Reaction R05000 (ubiA), as in step 2 of reaction sequence 6.
(3) 4-Hydroxy-3-polyprenylbenzoate <=> 2-Polyprenylphenol. Reaction R04985 (ubiD, IU367_03725), as in step 3 of reaction sequence 6.
(4) 2-Polyprenylphenol <=> 2-Polyprenyl-6-hydroxyphenol. 2-Polyprenylphenol + Prephenate + Acceptor <=> 2-Polyprenyl-6-hydroxyphenol + Phenylpyruvate + CO2 + Reduced acceptor (R13439, EC 1.97.1.15). Catalysed by 2-(all-trans-polyprenyl)phenol 6-hydroxylase (prephenate) UbiU: IU367_13190; 2-(all-trans-polyprenyl)phenol 6-hydroxylase (prephenate) UbiV: IU367_13195.
(5) 2-Polyprenyl-6-hydroxyphenol <=> 2-Polyprenyl-6-methoxyphenol. Reaction R08769 (ubiG), as in step 5 of reaction sequence 6.
(6) 2-Polyprenyl-6-methoxyphenol <=> 2-Methoxy-6-all-trans-polyprenyl-1,4-benzoquinol. 2-Polyprenyl-6-methoxyphenol + Prephenate + Acceptor <=> 2-Methoxy-6-all-trans-polyprenyl-1,4-benzoquinol + Phenylpyruvate + CO2 + Reduced acceptor (R13440, EC 1.97.1.15). Catalysed by 2-(all-trans-polyprenyl)phenol 6-hydroxylase (prephenate) UbiU: IU367_13190; 2-(all-trans-polyprenyl)phenol 6-hydroxylase (prephenate) UbiV: IU367_13195.
(7) 2-Methoxy-6-all-trans-polyprenyl-1,4-benzoquinol <=> 5-Methoxy-2-methyl-3-(all-trans-polyprenyl)benzene-1,4-diol. Reaction R09737 (ubiE), as in step 7 of reaction sequence 6.
(8) 5-Methoxy-2-methyl-3-(all-trans-polyprenyl)benzene-1,4-diol <=> 3-Demethylubiquinol. 5-Methoxy-2-methyl-3-(all-trans-polyprenyl)benzene-1,4-diol + Prephenate + Acceptor <=> 3-Demethylubiquinol + Phenylpyruvate + CO2 + Reduced acceptor (R13441, EC 1.97.1.15). Catalysed by 2-(all-trans-polyprenyl)phenol 6-hydroxylase (prephenate) UbiU: IU367_13190; 2-(all-trans-polyprenyl)phenol 6-hydroxylase (prephenate) UbiV: IU367_13195.
(9) 3-Demethylubiquinol <=> Ubiquinol. Reaction R12657 (ubiG), as in step 9 of reaction sequence 6.

[Reaction sequence 9]
(1) Phosphoenolpyruvate + D-Erythrose 4-phosphate <=> 2-Dehydro-3-deoxy-D-arabino-heptonate 7-phosphate. Phosphoenolpyruvate + D-Erythrose 4-phosphate + H2O <=> 2-Dehydro-3-deoxy-D-arabino-heptonate 7-phosphate + Orthophosphate (R01826, EC 2.5.1.54). Catalysed by 3-deoxy-7-phosphoheptulonate synthase: IU367_06550, IU367_08010, aroG (IU367_12365), IU367_13690.
(2) 2-Dehydro-3-deoxy-D-arabino-heptonate 7-phosphate <=> 3-Dehydroquinate. 2-Dehydro-3-deoxy-D-arabino-heptonate 7-phosphate <=> 3-Dehydroquinate + Orthophosphate (R03083, EC 4.2.3.4). Catalysed by 3-dehydroquinate synthase: aroB (IU367_05520).
(3) 3-Dehydroquinate <=> 3-Dehydroshikimate. 3-Dehydroquinate <=> 3-Dehydroshikimate + H2O (R03084, EC 4.2.1.10). Catalysed by 3-dehydroquinate dehydratase II: aroQ (IU367_04650).
(4) 3-Dehydroshikimate <=> Shikimate. Shikimate + NADP+ <=> 3-Dehydroshikimate + NADPH + H+ (R02413, EC 1.1.1.25). Catalysed by shikimate dehydrogenase: aroE (IU367_00960).
(5) Shikimate <=> Shikimate 3-phosphate. ATP + Shikimate <=> ADP + Shikimate 3-phosphate (R02412, EC 2.7.1.71). Catalysed by shikimate kinase: aroK (IU367_05515).
(6) Shikimate 3-phosphate <=> 5-O-(1-Carboxyvinyl)-3-phosphoshikimate. Phosphoenolpyruvate + Shikimate 3-phosphate <=> Orthophosphate + 5-O-(1-Carboxyvinyl)-3-phosphoshikimate (R03460, EC 2.5.1.19). Catalysed by 3-phosphoshikimate 1-carboxyvinyltransferase: aroA (IU367_12370).
(7) 5-O-(1-Carboxyvinyl)-3-phosphoshikimate <=> Chorismate. 5-O-(1-Carboxyvinyl)-3-phosphoshikimate <=> Chorismate + Orthophosphate (R01714, EC 4.2.3.5). Catalysed by chorismate synthase: aroC (IU367_10230).

[Reaction sequence 10]
(1) Chorismate <=> Anthranilate. Chorismate + Ammonia <=> Anthranilate + Pyruvate + H2O (R00985, EC 4.1.3.27). Catalysed by anthranilate synthase component I: IU367_06915; anthranilate synthase component II: IU367_06910. Alternatively: Chorismate + L-Glutamine <=> Anthranilate + Pyruvate + L-Glutamate (R00986, EC 4.1.3.27). Catalysed by anthranilate synthase component I: IU367_06915; anthranilate synthase component II: IU367_06910.
(2) Anthranilate <=> N-(5-Phospho-D-ribosyl)anthranilate. N-(5-Phospho-D-ribosyl)anthranilate + Diphosphate <=> Anthranilate + 5-Phospho-alpha-D-ribose 1-diphosphate (R01073, EC 2.4.2.18). Catalysed by anthranilate phosphoribosyltransferase: trpD (IU367_06905).
(3) N-(5-Phospho-D-ribosyl)anthranilate <=> 1-(2-Carboxyphenylamino)-1-deoxy-D-ribulose 5-phosphate (R03509, EC 5.3.1.24). Catalysed by indole-3-glycerol phosphate synthase / phosphoribosylanthranilate isomerase: trpCF (IU367_06900).
(4) 1-(2-Carboxyphenylamino)-1-deoxy-D-ribulose 5-phosphate <=> Indoleglycerol phosphate. 1-(2-Carboxyphenylamino)-1-deoxy-D-ribulose 5-phosphate <=> Indoleglycerol phosphate + CO2 + H2O (R03508, EC 4.1.1.48). Catalysed by indole-3-glycerol phosphate synthase / phosphoribosylanthranilate isomerase: trpCF.
(5) Indoleglycerol phosphate <=> L-Tryptophan. L-Serine + Indoleglycerol phosphate <=> L-Tryptophan + D-Glyceraldehyde 3-phosphate + H2O (R02722, EC 4.2.1.20). Catalysed by tryptophan synthase alpha chain: trpA (IU367_06890); tryptophan synthase beta chain: trpB (IU367_06895).

[Reaction sequence 11]
(1) Acetyl-CoA + Oxaloacetate <=> Citrate. Citrate + CoA <=> Acetyl-CoA + H2O + Oxaloacetate (R00351, EC 2.3.3.1, 2.3.3.5). Catalysed by citrate synthase: IU367_09480; 2-methylcitrate synthase: prpC (IU367_10935).
(2) Citrate <=> cis-Aconitate. Citrate <=> cis-Aconitate + H2O (R01325, EC 4.2.1.3). Catalysed by aconitate hydratase 2 / 2-methylisocitrate dehydratase: acnB (IU367_19470).
(3) cis-Aconitate <=> Isocitrate. Isocitrate <=> cis-Aconitate + H2O (R01900, EC 4.2.1.3). Catalysed by aconitate hydratase 2 / 2-methylisocitrate dehydratase: acnB.
(4) Isocitrate <=> Glyoxylate. Isocitrate <=> Succinate + Glyoxylate (R00479, EC 4.1.3.1). Catalysed by isocitrate/methylisocitrate lyase: aceA (IU367_07435).
(5) Acetyl-CoA + Glyoxylate <=> (S)-Malate. (S)-Malate + CoA <=> Acetyl-CoA + H2O + Glyoxylate (R00472, EC 2.3.3.9). Catalysed by malate synthase: IU367_07440.
(6) (S)-Malate <=> Oxaloacetate. (S)-Malate + NAD+ <=> Oxaloacetate + NADH + H+ (R00342, EC 1.1.1.37). Catalysed by malate dehydrogenase: mdh (IU367_18440).

[Reaction sequence 12]
(1) L-Aspartate <=> 4-Phospho-L-aspartate. ATP + L-Aspartate <=> ADP + 4-Phospho-L-aspartate (R00480, EC 2.7.2.4). Catalysed by aspartate kinase: IU367_02955, lysC (IU367_08830); bifunctional aspartokinase / homoserine dehydrogenase 1: thrA (IU367_06380); bifunctional aspartokinase / homoserine dehydrogenase 2: IU367_02610.
(2) 4-Phospho-L-aspartate <=> L-Aspartate 4-semialdehyde. L-Aspartate 4-semialdehyde + Orthophosphate + NADP+ <=> 4-Phospho-L-aspartate + NADPH + H+ (R02291, EC 1.2.1.11). Catalysed by aspartate-semialdehyde dehydrogenase: IU367_08280, asd (IU367_09555).
(3) L-Aspartate 4-semialdehyde <=> L-Homoserine. L-Homoserine + NAD+ <=> L-Aspartate 4-semialdehyde + NADH + H+ (R01773, EC 1.1.1.3). Catalysed by bifunctional aspartokinase / homoserine dehydrogenase 1: thrA; bifunctional aspartokinase / homoserine dehydrogenase 2: IU367_02610. Alternatively: L-Homoserine + NADP+ <=> L-Aspartate 4-semialdehyde + NADPH + H+ (R01775, EC 1.1.1.3). Catalysed by bifunctional aspartokinase / homoserine dehydrogenase 1: thrA; bifunctional aspartokinase / homoserine dehydrogenase 2: IU367_02610.
(4) L-Homoserine <=> O-Phospho-L-homoserine. ATP + L-Homoserine <=> ADP + O-Phospho-L-homoserine (R01771, EC 2.7.1.39). Catalysed by homoserine kinase: thrB (IU367_06385).
(5) O-Phospho-L-homoserine <=> L-Threonine. O-Phospho-L-homoserine + H2O <=> L-Threonine + Orthophosphate (R01466, EC 4.2.3.1). Catalysed by threonine synthase: thrC (IU367_06390), IU367_17870.

[Reaction sequence 13]
(1) 3-Methyl-2-oxobutanoic acid + Acetyl-CoA <=> alpha-Isopropylmalate. alpha-Isopropylmalate + CoA <=> Acetyl-CoA + 3-Methyl-2-oxobutanoic acid + H2O (R01213, EC 2.3.3.13). Catalysed by 2-isopropylmalate synthase: leuA (IU367_03965), leuA (IU367_08060).
(2) alpha-Isopropylmalate <=> (2R,3S)-3-Isopropylmalate. alpha-Isopropylmalate <=> 2-Isopropylmaleate + H2O (R03968, EC 4.2.1.33). Catalysed by 3-isopropylmalate/(R)-2-methylmalate dehydratase large subunit: leuC (IU367_03955); 3-isopropylmalate/(R)-2-methylmalate dehydratase small subunit: leuD (IU367_03950). Then: (2R,3S)-3-Isopropylmalate <=> 2-Isopropylmaleate + H2O (R04001, EC 4.2.1.33). Catalysed by 3-isopropylmalate/(R)-2-methylmalate dehydratase large subunit: leuC; 3-isopropylmalate/(R)-2-methylmalate dehydratase small subunit: leuD.
(3) (2R,3S)-3-Isopropylmalate => 4-Methyl-2-oxopentanoate. (2R,3S)-3-Isopropylmalate + NAD+ <=> (2S)-2-Isopropyl-3-oxosuccinate + NADH + H+ (R04426, EC 1.1.1.85). Catalysed by 3-isopropylmalate dehydrogenase: leuB (IU367_03960). Then: 4-Methyl-2-oxopentanoate + CO2 <=> (2S)-2-Isopropyl-3-oxosuccinate (R01652). Non-enzymatic.

[Reaction sequence 14]
(1) D-Glucose 1-phosphate <=> dTDP-glucose. dTTP + D-Glucose 1-phosphate <=> Diphosphate + dTDP-glucose (R02328, EC 2.7.7.24). Catalysed by glucose-1-phosphate thymidylyltransferase: rfbA (IU367_06990).
(2) dTDP-glucose <=> dTDP-4-oxo-6-deoxy-D-glucose. dTDP-glucose <=> dTDP-4-oxo-6-deoxy-D-glucose + H2O (R06513, EC 4.2.1.46). Catalysed by dTDP-glucose 4,6-dehydratase: rfbB (IU367_06980).

Name of this pathway: Biosynthesis of secondary metabolites - Aeromonas bestiarum
KEGG pathway abes01110
Class: Pathway map
